Glycerophospholipid metabolism in Escherichia coli (genome 562.30373)
Subsystem of BiGGr 562_30373, a genome-scale metabolic model of Escherichia coli (genome 562.30373). It holds 39 reactions and 11 genes.
The model file names no subsystems; reactions are grouped by the subsystem or pathway that their identifiers have in BiGG, VMH, KEGG or MetaCyc, so a group may be only a fragment of its pathway.

- choline alfoscerate + water → choline + sn-glycerol 3-phosphate(2-) + hydron in the cytosol. Glycerophosphodiester phosphodiesterase (Glycerophosphocholine) (EC 3.1.4.2, 3.1.4.46), encoded by APNONMDG_00260. Rhea 16061.
- CTP(4-) + hydron + 1,2-dihexadecanoyl-sn-glycerol-3-phosphate(2-) → CDP-dipalmitoyl-sn-glycerol(2-) + diphosphate(3-) in the cytosol. CDP-diacylglycerol synthetase (n-C16:0) (EC 2.7.7.41), encoded by APNONMDG_03408.
- CDP-dipalmitoyl-sn-glycerol(2-) + water → cytidine 5'-monophosphate(2-) + 2 hydron + 1,2-dihexadecanoyl-sn-glycerol-3-phosphate(2-) in the cytosol. CDP-Diacylglycerol pyrophostatase (n-C16:0) (EC 3.6.1.26), encoded by APNONMDG_04023.
- hydroxyacetone + hydron + NADH(2-) → (R)-propane-1,2-diol + NAD(1-) in the cytosol. aldose reductase (acetol), encoded by APNONMDG_03996.
- water + 1,2-dihexadecanoyl-sn-glycerol-3-phosphate(2-) → 1,2-dipalmitoyl-sn-glycerol + hydrogenphosphate in the cytosol. Phosphatidate phosphatase (n-C16:0) (EC 3.1.3.4), encoded by APNONMDG_02322. Rhea 43236.
- 1,2-dipalmitoyl-sn-glycerol + ATP(4-) → ADP(3-) + hydron + 1,2-dihexadecanoyl-sn-glycerol-3-phosphate(2-) in the cytosol. diacylglycerol kinase (n-C16:0) (EC 2.7.1.107), encoded by APNONMDG_03899. Rhea 63324.
- 1-(sn-glycero-3-O-phosphonato)-1D-myo-inositol + water → sn-glycerol 3-phosphate(2-) + hydron + myo-inositol in the cytosol. Glycerophosphodiester phosphodiesterase (Glycerophosphoinositol) (EC 3.1.4.44), encoded by APNONMDG_00260. Rhea 16501.
- choline alfoscerate + water → choline + sn-glycerol 3-phosphate(2-) + hydron in the periplasm. Glycerophosphodiester phosphodiesterase (Glycerophosphocholine) (EC 3.1.4.2, 3.1.4.46), encoded by APNONMDG_01407. Rhea 16061.
- 1-(sn-glycero-3-O-phosphonato)-1D-myo-inositol + water → sn-glycerol 3-phosphate(2-) + hydron + myo-inositol in the periplasm. Glycerophosphodiester phosphodiesterase (Glycerophosphoinositol) (EC 3.1.4.44), encoded by APNONMDG_01407. Rhea 16501.
- sn-glycero-3-phosphoserine(1-) + water → sn-glycerol 3-phosphate(2-) + hydron + L-serine in the periplasm. Glycerophosphodiester phosphodiesterase (Glycerophosphoserine) (EC 3.1.4.46), encoded by APNONMDG_01407. Rhea 29875.
- sn-glycero-3-phosphoglycerol(1-) + water → sn-glycerol 3-phosphate(2-) + glycerol + hydron in the cytosol. Glycerophosphodiester phosphodiesterase (Glycerophosphoglycerol) (EC 3.1.4.46), encoded by APNONMDG_00260. Rhea 29907.
- PE(0:0/14:0) + water → glycerophosphatidylethanolamine + hydron + tetradecanoate in the cytosol. Lysophospholipase L2 (2-acylglycerophosphoethanolamine, n-C14:0), encoded by APNONMDG_04115.
- glycerophosphatidylethanolamine + water → ethanolaminium(1+) + sn-glycerol 3-phosphate(2-) + hydron in the cytosol. Glycerophosphodiester phosphodiesterase (Glycerophosphoethanolamine) (EC 3.1.4.2, 3.1.4.46), encoded by APNONMDG_00260.
- water + 1,2-dihexadecanoyl-sn-glycero-3-phosphoethanolamine zwitterion → 2-hexadecanoyl-sn-glycero-3-phosphoethanolamine zwitterion + hydron + hexadecanoate in the periplasm. Phospholipase A1 (phosphatidylethanolamine, n-C16:0) (periplasm) (EC 3.1.1.32), encoded by APNONMDG_04119.
- 2-octadecanoyl-sn-glycero-3-phosphoethanolamine + water → glycerophosphatidylethanolamine + hydron + octadecanoate in the cytosol. Lysophospholipase L2 (2-acylglycerophosphoethanolamine, n-C18:0) (EC 3.1.1.5), encoded by APNONMDG_04115.
- 2-octadecanoyl-sn-glycero-3-phosphoethanolamine + ATP(4-) + octadecanoate → adenosine 5'-monophosphate(2-) + 1,2-distearoylphosphatidylethanolamine zwitterion + diphosphate(3-) in the cytosol. 2-acyl-glycerophospho-ethanolamine acyltransferase (n-C18:0) (EC 2.3.1.40), encoded by APNONMDG_00864.
- water + 1,2-distearoylphosphatidylethanolamine zwitterion → 2-octadecanoyl-sn-glycero-3-phosphoethanolamine + hydron + octadecanoate in the periplasm. Phospholipase A1 (phosphatidylethanolamine, n-C18:0) (periplasm) (EC 3.1.1.32), encoded by APNONMDG_04119.
- water + 1,2-dimyrsitoylphosphatidate(2-) → 1,2 ditetradecanoylglycerol + hydrogenphosphate in the periplasm. Phosphatidate phosphatase (periplasmic, n-C14:0), encoded by APNONMDG_02322.
- water + 1,2-dihexadecanoyl-sn-glycerol-3-phosphate(2-) → 1,2-dipalmitoyl-sn-glycerol + hydrogenphosphate in the periplasm. Phosphatidate phosphatase (periplasmic, n-C16:0) (EC 3.1.3.4), encoded by APNONMDG_02322. Rhea 43236.
- sn-glycero-3-phosphoserine(1-) + water → sn-glycerol 3-phosphate(2-) + hydron + L-serine in the cytosol. Glycerophosphodiester phosphodiesterase (Glycerophosphoserine) (EC 3.1.4.46), encoded by APNONMDG_00260. Rhea 29875.
- 1-octadecanoyl-sn-glycero-3-phospho-(1'-sn-glycerol)(1-) + water → sn-glycero-3-phosphoglycerol(1-) + hydron + octadecanoate in the periplasm. Lysophospholipase L1 (2-acylglycerophosphoglycerol, n-C18:0) (periplasm), encoded by APNONMDG_03119.
- sn-glycero-3-phosphoglycerol(1-) + water → sn-glycerol 3-phosphate(2-) + glycerol + hydron in the periplasm. Glycerophosphodiester phosphodiesterase (Glycerophosphoglycerol) (EC 3.1.4.46), encoded by APNONMDG_01407. Rhea 29907.
- 1-hexadecanoyl-sn-glycero-3-phospho-(1'-sn-glycerol)(1-) + water → sn-glycero-3-phosphoglycerol(1-) + hydron + hexadecanoate in the periplasm. Lysophospholipase L1 (2-acylglycerophosphoglycerol, n-C16:0) (periplasm), encoded by APNONMDG_03119.
- water + 1,2-dihexadecanoyl-sn-glycero-3-phosphoethanolamine zwitterion → 1-hexadecanoyl-sn-glycero-3-phosphoethanolamine zwitterion + hydron + hexadecanoate in the periplasm. Phospholipase A2 (phosphatidylethanolamine, n-C16:0) (periplasm), encoded by APNONMDG_04119. Rhea 62100.
- 1-hexadecanoyl-sn-glycero-3-phosphoethanolamine zwitterion + water → glycerophosphatidylethanolamine + hydron + hexadecanoate in the periplasm. Lysophospholipase L1 (2-acylglycerophosphoethanolamine, n-C16:0) (periplasm), encoded by APNONMDG_03119.
- glycerophosphatidylethanolamine + water → ethanolaminium(1+) + sn-glycerol 3-phosphate(2-) + hydron in the periplasm. Glycerophosphodiester phosphodiesterase (Glycerophosphoethanolamine) (EC 3.1.4.2, 3.1.4.46), encoded by APNONMDG_01407.
- 1-stearoyl-sn-glycero-3-phosphate(2-) + water → sn-glycerol 3-phosphate(2-) + hydron + octadecanoate in the periplasm. Lysophospholipase L1 (2-acylglycerophosphotidate, n-C18:0) (periplasm) (EC 3.1.1.5), encoded by APNONMDG_03119.
- 1-myristoyl-sn-glycero-3-phosphoethanolamine zwitterion + water → glycerophosphatidylethanolamine + hydron + tetradecanoate in the periplasm. Lysophospholipase L1 (2-acylglycerophosphoethanolamine, n-C14:0) (periplasm), encoded by APNONMDG_03119.
- 1-tetradecanoyl-sn-glycero-3-phospho-(1'-sn-glycerol)(1-) + water → sn-glycero-3-phosphoglycerol(1-) + hydron + tetradecanoate in the periplasm. Lysophospholipase L1 (2-acylglycerophosphoglycerol, n-C14:0) (periplasm), encoded by APNONMDG_03119.
- 2-hexadecanoyl-sn-glycero-3-phosphoethanolamine zwitterion + water → glycerophosphatidylethanolamine + hydron + hexadecanoate in the cytosol. Lysophospholipase L2 (2-acylglycerophosphoethanolamine, n-C16:0) (EC 3.1.1.5), encoded by APNONMDG_04115.
- 2-hexadecanoyl-sn-glycero-3-phosphoethanolamine zwitterion + ATP(4-) + hexadecanoate → adenosine 5'-monophosphate(2-) + 1,2-dihexadecanoyl-sn-glycero-3-phosphoethanolamine zwitterion + diphosphate(3-) in the cytosol. 2-acyl-glycerophospho-ethanolamine acyltransferase (n-C16:0) (EC 2.3.1.40), encoded by APNONMDG_00864.
- water + 1,2-dihexadecanoyl-sn-glycerol-3-phosphate(2-) → 1-palmitoyl-sn-glycerol 3-phosphate(2-) + hydron + hexadecanoate in the periplasm. Phospholipase A2 (phosphatidate, n-C16:0) (periplasm) (EC 3.1.1.4), encoded by APNONMDG_04119. Rhea 63304.
- 1-palmitoyl-sn-glycerol 3-phosphate(2-) + water → sn-glycerol 3-phosphate(2-) + hydron + hexadecanoate in the periplasm. Lysophospholipase L1 (2-acylglycerophosphotidate, n-C16:0) (periplasm) (EC 3.1.1.5), encoded by APNONMDG_03119. Rhea 49092.
- 1-lauroyl-sn-glycerol 3-phosphate(2-) + water → dodecanoate + sn-glycerol 3-phosphate(2-) + hydron in the periplasm. Lysophospholipase L1 (2-acylglycerophosphotidate, n-C12:0) (periplasm) (EC 3.1.1.5), encoded by APNONMDG_03119.
- PE(12:0/0:0) + water → dodecanoate + glycerophosphatidylethanolamine + hydron in the periplasm. Lysophospholipase L1 (2-acylglycerophosphoethanolamine, n-C12:0) (periplasm), encoded by APNONMDG_03119.
- water + 1,2-distearoylphosphatidylethanolamine zwitterion → 1-stearoyl-sn-glycero-3-phosphoethanolamine + hydron + octadecanoate in the periplasm. Phospholipase A2 (phosphatidylethanolamine, n-C18:0) (periplasm), encoded by APNONMDG_04119.
- 1-stearoyl-sn-glycero-3-phosphoethanolamine + water → glycerophosphatidylethanolamine + hydron + octadecanoate in the periplasm. Lysophospholipase L1 (2-acylglycerophosphoethanolamine, n-C18:0) (periplasm), encoded by APNONMDG_03119.
- 1,2 ditetradecanoylglycerol + ATP(4-) → ADP(3-) + hydron + 1,2-dimyrsitoylphosphatidate(2-) in the cytosol. diacylglycerol kinase (n-C14:0), encoded by APNONMDG_03899.
- water + 1,2-dimyrsitoylphosphatidate(2-) → 1,2 ditetradecanoylglycerol + hydrogenphosphate in the cytosol. Phosphatidate phosphatase (n-C14:0), encoded by APNONMDG_02322.